One subsystem of Path2Models BMID000000141812, a genome-scale metabolic model of Arthromitus sp. (strain SFB-mouse-Japan): 5 reactions and 4 genes.
The model assigns no subsystems; reactions are grouped by the KEGG pathway of their KEGG reaction, so a group may be only a fragment of its pathway. Arrows are two-way because the pipeline did not curate directions.

1. R07765, EC 1.3.1.93
   H(+) + NADH(2-) + (2E)-Octadecenoyl-[acp] <-> Octadecanoyl-[acyl-carrier protein] + NAD(+)  (intracellular)
   Genes: SFBM_1299

2. R07764, EC 4.2.1.134
   H2O + (2E)-Octadecenoyl-[acp] <-> 3-Hydroxyoctadecanoyl-[acp]  (intracellular)
   Genes: SFBM_0848

3. R07763, EC 1.1.1.100
   H(+) + 3-Oxostearoyl-[acp] + NADPH <-> 3-Hydroxyoctadecanoyl-[acp] + NADP(+)  (intracellular)
   Genes: SFBM_0851

4. R07759, EC 1.1.1.-, 1.1.1.211, 1.1.1.330
   H(+) + 3-oxooctadecanoyl-CoA(4-) + NADPH <-> 3-hydroxyoctadecanoyl-CoA(4-) + NADP(+)  (intracellular)
   Genes: SFBM_0851

5. R07762, EC 2.3.1.179, 2.3.1.199, 2.3.1.41
   CO(2) + 3-Oxostearoyl-[acp] + holo-[acyl-carrier protein] <-> carboxyacetyl-[acyl-carrier protein] + palmitoyl-[acyl-carrier protein]  (intracellular)
   Genes: SFBM_0850

Subsystem: Biosynthesis of unsaturated fatty acids